# Cardiolipin Biosynthesis CL(i-12:0/i-20:0/18:2(9Z,11Z)/a-21:0) (SMP0053651, PW054559)

Organism: Homo sapiens
Category: Disease

## Summary
Cardiolipin (CL) is an important component of the inner mitochondrial membrane where it constitutes about 20% of the total lipid composition. It is essential for the optimal function of numerous enzymes that are involved in mitochondrial energy metabolism. (Wikipedia) Cardiolipin biosynthesis occurs mainly in the mitochondria, but there also exists an alternative synthesis route for CDP-diacylglycerol that takes place in the endoplasmic reticulum. This second route may supplement this pathway. All membrane-localized enzymes are coloured dark green in the image. First, dihydroxyacetone phosphate (or glycerone phosphate) from glycolysis is used by the cytosolic enzyme glycerol-3-phosphate dehydrogenase [NAD(+)] to synthesize sn-glycerol 3-phosphate. Second, the mitochondrial outer membrane enzyme glycerol-3-phosphate acyltransferase esterifies an acyl-group to the sn-1 position of sn-glycerol 3-phosphate to form 1-acyl-sn-glycerol 3-phosphate (lysophosphatidic acid or LPA). Third, the enzyme 1-acyl-sn-glycerol-3-phosphate acyltransferase converts LPA into phosphatidic acid (PA or 1,2-diacyl-sn-glycerol 3-phosphate) by esterifying an acyl-group to the sn-2 position of the glycerol backbone. PA is then transferred to the inner mitochondrial membrane to continue cardiolipin synthesis. Fourth, magnesium-dependent phosphatidate cytidylyltransferase catalyzes the conversion of PA into CDP-diacylglycerol. Fifth, CDP-diacylglycerol--glycerol-3-phosphate 3-phosphatidyltransferase synthesizes phosphatidylglycerophosphate (PGP). Sixth, phosphatidylglycerophosphatase and protein-tyrosine phosphatase dephosphorylates PGP to form phosphatidylglycerol (PG). Last, cardiolipin synthase catalyzes the synthesis of cardiolipin by transferring a phosphatidyl group from a second CDP-diacylglycerol to PG. It requires a divalent metal cation cofactor. Newly synthesized cardiolipins undergo remodeling, a process carried out by the enzyme tafazzin. A mutated tafazzin gene disrupts this post-synthetic remodeling and causes Barth syndrome (BTHS), an X-linked human disease (PMID: 16973164). BTHS patients seem to lack acyl specificity and consequently, many potential cardiolipin species can exist (PMID: 16226238).

## Proteins
Phosphatidate cytidylyltransferase 2 (CDS2, O95674); Cardiolipin synthase (CRLS1, Q9UJA2); CDP-diacylglycerol--glycerol-3-phosphate 3-phosphatidyltransferase, mitochondrial (PGS1, Q32NB8); Glycerol-3-phosphate acyltransferase 1, mitochondrial (GPAM, Q9HCL2); Glycerol-3-phosphate dehydrogenase [NAD(+)], cytoplasmic (GPD1, P21695); Phosphatidylglycerophosphatase and protein-tyrosine phosphatase 1 (PTPMT1, Q8WUK0); 1-acyl-sn-glycerol-3-phosphate acyltransferase epsilon (AGPAT5, Q9NUQ2)

## Metabolites
CDP-DG(18:2(9Z,11Z)/a-21:0); CDP-DG(i-12:0/i-20:0); CL(i-12:0/i-20:0/18:2(9Z,11Z)/a-21:0); Coenzyme A; Cytidine monophosphate; Cytidine triphosphate; Dihydroxyacetone phosphate; Glycerol 3-phosphate; Hydrogen Ion; Isododecanoyl-CoA; Isoeicosanoyl-CoA; LPA(i-12:0/0:0); NAD; NADH; PA(i-12:0/i-20:0); PG(i-12:0/i-20:0); PGP(i-12:0/i-20:0); Phosphate; Pyrophosphate; Water

## Reactions
1. NADH + Dihydroxyacetone phosphate + Hydrogen Ion => NAD + Glycerol 3-phosphate; enzyme: Glycerol-3-phosphate dehydrogenase [NAD(+)], cytoplasmic (GPD1)
2. Isododecanoyl-CoA + Glycerol 3-phosphate => Coenzyme A + LPA(i-12:0/0:0); enzyme: Glycerol-3-phosphate acyltransferase 1, mitochondrial (GPAM)
3. LPA(i-12:0/0:0) + Isoeicosanoyl-CoA => Coenzyme A + PA(i-12:0/i-20:0); enzyme: 1-acyl-sn-glycerol-3-phosphate acyltransferase epsilon (AGPAT5)
4. Cytidine triphosphate + PA(i-12:0/i-20:0) => CDP-DG(i-12:0/i-20:0) + Pyrophosphate; enzyme: Phosphatidate cytidylyltransferase 2 (CDS2); EC 2.7.7.41
5. CDP-DG(i-12:0/i-20:0) + Glycerol 3-phosphate => Cytidine monophosphate + PGP(i-12:0/i-20:0); enzyme: CDP-diacylglycerol--glycerol-3-phosphate 3-phosphatidyltransferase, mitochondrial (PGS1); EC 2.7.8.5
6. Water + PGP(i-12:0/i-20:0) => Phosphate + PG(i-12:0/i-20:0); enzyme: Phosphatidylglycerophosphatase and protein-tyrosine phosphatase 1 (PTPMT1)
7. CDP-DG(18:2(9Z,11Z)/a-21:0) + PG(i-12:0/i-20:0) => Cytidine monophosphate + CL(i-12:0/i-20:0/18:2(9Z,11Z)/a-21:0); enzyme: Cardiolipin synthase (CRLS1)

## Linked pathways
Glycolysis via Dihydroxyacetone phosphate

## References
PMID 16678169, PMID 21173190, PMID 22409430, PMID 18238778, PMID 16460752, PMID 24549054, PMID 7772607, PMID 14702039, PMID 17974005